Fatty acid synthesis in Pseudomonas aeruginosa LCT PA102 (part 1 of 2)
Subsystem of AGORA2 Pseudomonas aeruginosa LCT PA102, a genome-scale metabolic model of Pseudomonas aeruginosa LCT PA102, version 2.01. It holds 143 reactions and 64 genes.
Reactions are grouped by the subsystem they have in other AGORA2 strains.

- 2-methylpropionyl-ACP,isobutyryl-ACP + H+ + Malonyl-[acyl-carrier protein] → 4-methyl-3-oxo-pentanoyl-ACP + acyl carrier protein + CO2 in the cytoplasm. 2-methylpropionyl-ACPmalonyl-[acyl-carrier-protein] C-acyltransferase (decarboxylating) (EC 2.3.1.41), encoded by (W7O_RS0126805 or W7O_RS0114575) and (W7O_RS0124890 or W7O_RS0125150 or W7O_RS0106755).
- 4-methyl-3-oxo-pentanoyl-ACP + H+ + NADPH ⇌ 4-methyl-3-hydroxy-pentanoyl-ACP + NADP+ in the cytoplasm. 4-methyl-3-oxo-pentanoyl-ACPNADP+ oxidoreductase (EC 1.1.1.100), encoded by W7O_RS0112515 or W7O_RS0126795 or W7O_RS0106750 or W7O_RS0129335.
- 3-methylbutanoyl-ACP,isovaleryl-ACP + H+ + Malonyl-[acyl-carrier protein] → 5-methyl-3-oxo-hexanoyl-ACP + acyl carrier protein + CO2 in the cytoplasm. 3-methylbutanoyl-ACPmalonyl-[acyl-carrier-protein] C-acyltransferase (decarboxylating) (EC 2.3.1.41), encoded by (W7O_RS0126805 or W7O_RS0114575) and (W7O_RS0106755 or W7O_RS0124890 or W7O_RS0125150).
- 5-methyl-3-oxo-hexanoyl-ACP + H+ + NADPH ⇌ 5-methyl-3-hydroxy-hexanoyl-ACP + NADP+ in the cytoplasm. 5-methyl-3-oxo-hexanoyl-ACPNADP+ oxidoreductase (EC 1.1.1.100), encoded by W7O_RS0112515 or W7O_RS0126795 or W7O_RS0129335 or W7O_RS0106750.
- 5-methyl-3-hydroxy-hexanoyl-ACP → 5-methyl-trans-hex-2-enoyl-ACP + H2O in the cytoplasm. 5-methyl-3-hydroxy-hexanoyl-ACP hydro-lyase (EC 4.2.1.59), no gene assigned.
- 5-methyl-trans-hex-2-enoyl-ACP + H+ + NADH → 5-methyl-hexanoyl-ACP + NAD+ in the cytoplasm. 5-methyl-trans-hex-2-enoyl-ACPNAD+ oxidoreductase (A-specific) (EC 1.3.1.9), encoded by W7O_RS0102835.
- 5-methyl-hexanoyl-ACP + H+ + Malonyl-[acyl-carrier protein] → 7-methyl-3-oxo-octanoyl-ACP + acyl carrier protein + CO2 in the cytoplasm. 5-methyl-hexanoyl-ACPmalonyl-[acyl-carrier-protein] C-acyltransferase (decarboxylating) (EC 2.3.1.41), encoded by (W7O_RS0106755 or W7O_RS0125150 or W7O_RS0124890) and (W7O_RS0126805 or W7O_RS0114575).
- 7-methyl-3-oxo-octanoyl-ACP + H+ + NADPH ⇌ 7-methyl-3-hydroxy-octanoyl-ACP + NADP+ in the cytoplasm. 7-methyl-3-oxo-octanoyl-ACPNADP+ oxidoreductase (EC 1.1.1.100), encoded by W7O_RS0106750 or W7O_RS0129335 or W7O_RS0126795 or W7O_RS0112515.
- 7-methyl-3-hydroxy-octanoyl-ACP → 7-methyl-trans-oct-2-enoyl-ACP + H2O in the cytoplasm. 7-methyl-3-hydroxy-octanoyl-ACP hydro-lyase (EC 4.2.1.59), no gene assigned.
- 7-methyl-trans-oct-2-enoyl-ACP + H+ + NADH → 7-methyl-octanoyl-ACP + NAD+ in the cytoplasm. 7-methyl-trans-oct-2-enoyl-ACPNAD+ oxidoreductase (A-specific) (EC 1.3.1.9), encoded by W7O_RS0102835.
- 7-methyl-octanoyl-ACP + H+ + Malonyl-[acyl-carrier protein] → 9-methyl-3-oxo-decanoyl-ACP + acyl carrier protein + CO2 in the cytoplasm. 7-methyl-octanoyl-ACPmalonyl-[acyl-carrier-protein] C-acyltransferase (decarboxylating) (EC 2.3.1.41), encoded by (W7O_RS0106755 or W7O_RS0125150 or W7O_RS0124890) and (W7O_RS0126805 or W7O_RS0114575).
- 9-methyl-3-oxo-decanoyl-ACP + H+ + NADPH ⇌ 9-methyl-3-hydroxy-decanoyl-ACP + NADP+ in the cytoplasm. 9-methyl-3-oxo-decanoyl-ACPNADP+ oxidoreductase (EC 1.1.1.100), encoded by W7O_RS0129335 or W7O_RS0106750 or W7O_RS0126795 or W7O_RS0112515.
- 9-methyl-3-hydroxy-decanoyl-ACP → 9-methyl-trans-dec-2-enoyl-ACP + H2O in the cytoplasm. 9-methyl-3-hydroxy-decanoyl-ACP hydro-lyase (EC 4.2.1.59), no gene assigned.
- 9-methyl-trans-dec-2-enoyl-ACP + H+ + NADH → 9-methyl-decanoyl-ACP + NAD+ in the cytoplasm. 9-methyl-trans-dec-2-enoyl-ACPNAD+ oxidoreductase (A-specific) (EC 1.3.1.9), encoded by W7O_RS0102835.
- 9-methyl-decanoyl-ACP + H+ + Malonyl-[acyl-carrier protein] → 11-methyl-3-oxo-dodecanoyl-ACP + acyl carrier protein + CO2 in the cytoplasm. 9-methyl-decanoyl-ACPmalonyl-[acyl-carrier-protein] C-acyltransferase (decarboxylating) (EC 2.3.1.41), encoded by (W7O_RS0126805 or W7O_RS0114575) and (W7O_RS0106755 or W7O_RS0125150 or W7O_RS0124890).
- 11-methyl-3-oxo-dodecanoyl-ACP + H+ + NADPH ⇌ 11-methyl-3-hydroxy-dodecanoyl-ACP + NADP+ in the cytoplasm. 11-methyl-3-oxo-dodecanoyl-ACPNADP+ oxidoreductase (EC 1.1.1.100), encoded by W7O_RS0106750 or W7O_RS0129335 or W7O_RS0126795 or W7O_RS0112515.
- 11-methyl-3-hydroxy-dodecanoyl-ACP → 11-methyl-trans-dodec-2-enoyl-ACP + H2O in the cytoplasm. 11-methyl-3-hydroxy-dodecanoyl-ACP hydro-lyase (EC 4.2.1.59), no gene assigned.
- 11-methyl-trans-dodec-2-enoyl-ACP + H+ + NADH → 11-methyl-dodecanoyl-ACP + NAD+ in the cytoplasm. 11-methyl-trans-dodec-2-enoyl-ACPNAD+ oxidoreductase (A-specific) (EC 1.3.1.9), encoded by W7O_RS0102835.
- 11-methyl-dodecanoyl-ACP + H+ + Malonyl-[acyl-carrier protein] → 13-methyl-3-oxo-tetra-decanoyl-ACP + acyl carrier protein + CO2 in the cytoplasm. 11-methyl-dodecanoyl-ACPmalonyl-[acyl-carrier-protein] C-acyltransferase (decarboxylating) (EC 2.3.1.41), encoded by (W7O_RS0124890 or W7O_RS0125150 or W7O_RS0106755) and (W7O_RS0126805 or W7O_RS0114575).
- 13-methyl-3-oxo-tetra-decanoyl-ACP + H+ + NADPH ⇌ 13-methyl-3-hydroxy-tetra-decanoyl-ACP + NADP+ in the cytoplasm. 13-methyl-3-oxo-tetra-decanoyl-ACPNADP+ oxidoreductase (EC 1.1.1.100), encoded by W7O_RS0106750 or W7O_RS0129335 or W7O_RS0112515 or W7O_RS0126795.
- 13-methyl-3-hydroxy-tetra-decanoyl-ACP → 13-methyl-trans-tetra-dec-2-enoyl-ACP + H2O in the cytoplasm. 13-methyl-3-hydroxy-tetra-decanoyl-ACP hydro-lyase (EC 4.2.1.59), no gene assigned.
- 13-methyl-trans-tetra-dec-2-enoyl-ACP + H+ + NADH → 13-methyl-tetra-decanoyl-ACP + NAD+ in the cytoplasm. 13-methyl-trans-tetra-dec-2-enoyl-ACPNAD+ oxidoreductase (A-specific) (EC 1.3.1.9), encoded by W7O_RS0102835.
- 13-methyl-tetra-decanoyl-ACP + H+ + Malonyl-[acyl-carrier protein] → 15-methyl-3-oxo-hexa-decanoyl-ACP + acyl carrier protein + CO2 in the cytoplasm. 13-methyl-tetra-decanoyl-ACPmalonyl-[acyl-carrier-protein] C-acyltransferase (decarboxylating) (EC 2.3.1.41), encoded by (W7O_RS0126805 or W7O_RS0114575) and (W7O_RS0124890 or W7O_RS0125150 or W7O_RS0106755).
- 15-methyl-3-oxo-hexa-decanoyl-ACP + H+ + NADPH ⇌ 15-methyl-3-hydroxy-hexa-decanoyl-ACP + NADP+ in the cytoplasm. 15-methyl-3-oxo-hexa-decanoyl-ACPNADP+ oxidoreductase (EC 1.1.1.100), encoded by W7O_RS0129335 or W7O_RS0106750 or W7O_RS0112515 or W7O_RS0126795.
- 15-methyl-3-hydroxy-hexa-decanoyl-ACP → 15-methyl-trans-hexa-dec-2-enoyl-ACP + H2O in the cytoplasm. 15-methyl-3-hydroxy-hexa-decanoyl-ACP hydro-lyase (EC 4.2.1.59), no gene assigned.
- 15-methyl-trans-hexa-dec-2-enoyl-ACP + H+ + NADH → 15-methyl-hexa-decanoyl-ACP + NAD+ in the cytoplasm. 15-methyl-trans-hexa-dec-2-enoyl-ACPNAD+ oxidoreductase (A-specific) (EC 1.3.1.9), encoded by W7O_RS0102835.
- 2-methylbutanoyl-ACP,2-methylbutyryl-ACP + H+ + Malonyl-[acyl-carrier protein] → 4-methyl-3-oxo-hexanoyl-ACP + acyl carrier protein + CO2 in the cytoplasm. 4-methyl-3-oxo-hexanoyl-ACPmalonyl-[acyl-carrier-protein] C-acyltransferase (decarboxylating) (EC 2.3.1.41), encoded by (W7O_RS0126805 or W7O_RS0114575) and (W7O_RS0124890 or W7O_RS0125150 or W7O_RS0106755).
- 4-methyl-3-oxo-hexanoyl-ACP + H+ + NADPH ⇌ 4-methyl-3-hydroxy-hexanoyl-ACP + NADP+ in the cytoplasm. 4-methyl-3-oxo-hexanoyl-ACPNADP+ oxidoreductase (EC 1.1.1.100), encoded by W7O_RS0106750 or W7O_RS0129335 or W7O_RS0126795 or W7O_RS0112515.
- 4-methyl-3-hydroxy-hexanoyl-ACP → 4-methyl-trans-hex-2-enoyl-ACP + H2O in the cytoplasm. 4-methyl-3-hydroxy-hexanoyl-ACP hydro-lyase (EC 4.2.1.59), no gene assigned.
- 4-methyl-trans-hex-2-enoyl-ACP + H+ + NADH → 4-methyl-hexanoyl-ACP + NAD+ in the cytoplasm. 4-methyl-trans-hex-2-enoyl-ACPNAD+ oxidoreductase (A-specific) (EC 1.3.1.9), encoded by W7O_RS0102835.
- 4-methyl-hexanoyl-ACP + H+ + Malonyl-[acyl-carrier protein] → 6-methyl-3-oxo-octanoyl-ACP + acyl carrier protein + CO2 in the cytoplasm. 4-methyl-hexanoyl-ACPmalonyl-[acyl-carrier-protein] C-acyltransferase (decarboxylating) (EC 2.3.1.41), encoded by (W7O_RS0114575 or W7O_RS0126805) and (W7O_RS0124890 or W7O_RS0125150 or W7O_RS0106755).
- 6-methyl-3-oxo-octanoyl-ACP + H+ + NADPH ⇌ 6-methyl-3-hydroxy-octanoyl-ACP + NADP+ in the cytoplasm. 6-methyl-3-oxo-octanoyl-ACPNADP+ oxidoreductase (EC 1.1.1.100), encoded by W7O_RS0129335 or W7O_RS0106750 or W7O_RS0112515 or W7O_RS0126795.
- 6-methyl-3-hydroxy-octanoyl-ACP → 6-methyl-trans-oct-2-enoyl-ACP + H2O in the cytoplasm. 6-methyl-3-hydroxy-octanoyl-ACP hydro-lyase (EC 4.2.1.59), no gene assigned.
- 6-methyl-trans-oct-2-enoyl-ACP + H+ + NADH → 6-methyl-octanoyl-ACP + NAD+ in the cytoplasm. 6-methyl-trans-oct-2-enoyl-ACPNAD+ oxidoreductase (A-specific) (EC 1.3.1.9), encoded by W7O_RS0102835.
- 6-methyl-octanoyl-ACP + H+ + Malonyl-[acyl-carrier protein] → 8-methyl-3-oxo-decanoyl-ACP + acyl carrier protein + CO2 in the cytoplasm. 6-methyl-octanoyl-ACPmalonyl-[acyl-carrier-protein] C-acyltransferase (decarboxylating) (EC 2.3.1.41), encoded by (W7O_RS0106755 or W7O_RS0124890 or W7O_RS0125150) and (W7O_RS0126805 or W7O_RS0114575).
- 8-methyl-3-oxo-decanoyl-ACP + H+ + NADPH ⇌ 8-methyl-3-hydroxy-decanoyl-ACP + NADP+ in the cytoplasm. 8-methyl-3-oxo-decanoyl-ACPNADP+ oxidoreductase (EC 1.1.1.100), encoded by W7O_RS0106750 or W7O_RS0129335 or W7O_RS0126795 or W7O_RS0112515.
- 8-methyl-3-hydroxy-decanoyl-ACP → 8-methyl-trans-dec-2-enoyl-ACP + H2O in the cytoplasm. 8-methyl-3-hydroxy-decanoyl-ACP hydro-lyase (EC 4.2.1.59), no gene assigned.
- 8-methyl-trans-dec-2-enoyl-ACP + H+ + NADH → 8-methyl-decanoyl-ACP + NAD+ in the cytoplasm. 8-methyl-trans-dec-2-enoyl-ACPNAD+ oxidoreductase (A-specific) (EC 1.3.1.9), encoded by W7O_RS0102835.
- 8-methyl-decanoyl-ACP + H+ + Malonyl-[acyl-carrier protein] → 10-methyl-3-oxo-dodecanoyl-ACP + acyl carrier protein + CO2 in the cytoplasm. 8-methyl-decanoyl-ACPmalonyl-[acyl-carrier-protein] C-acyltransferase (decarboxylating) (EC 2.3.1.41), encoded by (W7O_RS0114575 or W7O_RS0126805) and (W7O_RS0106755 or W7O_RS0125150 or W7O_RS0124890).
- 10-methyl-3-oxo-dodecanoyl-ACP + H+ + NADPH ⇌ 10-methyl-3-hydroxy-dodecanoyl-ACP + NADP+ in the cytoplasm. 10-methyl-3-oxo-dodecanoyl-ACPNADP+ oxidoreductase (EC 1.1.1.100), encoded by W7O_RS0106750 or W7O_RS0129335 or W7O_RS0112515 or W7O_RS0126795.
- 10-methyl-3-hydroxy-dodecanoyl-ACP → 10-methyl-trans-dodec-2-enoyl-ACP + H2O in the cytoplasm. 10-methyl-3-hydroxy-dodecanoyl-ACP hydro-lyase (EC 4.2.1.59), no gene assigned.
- 10-methyl-trans-dodec-2-enoyl-ACP + H+ + NADH → 10-methyl-dodecanoyl-ACP + NAD+ in the cytoplasm. 10-methyl-trans-dodec-2-enoyl-ACPNAD+ oxidoreductase (A-specific) (EC 1.3.1.9), encoded by W7O_RS0102835.
- 10-methyl-dodecanoyl-ACP + H+ + Malonyl-[acyl-carrier protein] → 12-methyl-3-oxo-tetra-decanoyl-ACP + acyl carrier protein + CO2 in the cytoplasm. 10-methyl-dodecanoyl-ACPmalonyl-[acyl-carrier-protein] C-acyltransferase (decarboxylating) (EC 2.3.1.41), encoded by (W7O_RS0124890 or W7O_RS0125150 or W7O_RS0106755) and (W7O_RS0114575 or W7O_RS0126805).
- 12-methyl-3-oxo-tetra-decanoyl-ACP + H+ + NADPH ⇌ 12-methyl-3-hydroxy-tetra-decanoyl-ACP + NADP+ in the cytoplasm. 12-methyl-3-oxo-tetra-decanoyl-ACPNADP+ oxidoreductase (EC 1.1.1.100), encoded by W7O_RS0129335 or W7O_RS0106750 or W7O_RS0112515 or W7O_RS0126795.
- 12-methyl-3-hydroxy-tetra-decanoyl-ACP → 12-methyl-trans-tetra-dec-2-enoyl-ACP + H2O in the cytoplasm. 12-methyl-3-hydroxy-tetra-decanoyl-ACP hydro-lyase (EC 4.2.1.59), no gene assigned.
- 12-methyl-trans-tetra-dec-2-enoyl-ACP + H+ + NADH → 12-methyl-tetra-decanoyl-ACP + NAD+ in the cytoplasm. 12-methyl-trans-tetra-dec-2-enoyl-ACPNAD+ oxidoreductase (A-specific) (EC 1.3.1.9), encoded by W7O_RS0102835.
- 12-methyl-tetra-decanoyl-ACP + H+ + Malonyl-[acyl-carrier protein] → 14-methyl-3-oxo-hexa-decanoyl-ACP + acyl carrier protein + CO2 in the cytoplasm. 12-methyl-tetra-decanoyl-ACPmalonyl-[acyl-carrier-protein] C-acyltransferase (decarboxylating) (EC 2.3.1.41), encoded by (W7O_RS0114575 or W7O_RS0126805) and (W7O_RS0125150 or W7O_RS0124890 or W7O_RS0106755).
- 14-methyl-3-oxo-hexa-decanoyl-ACP + H+ + NADPH ⇌ 14-methyl-3-hydroxy-hexa-decanoyl-ACP + NADP+ in the cytoplasm. 14-methyl-3-oxo-hexa-decanoyl-ACPNADP+ oxidoreductase (EC 1.1.1.100), encoded by W7O_RS0126795 or W7O_RS0112515 or W7O_RS0106750 or W7O_RS0129335.
- 14-methyl-3-hydroxy-hexa-decanoyl-ACP → 14-methyl-trans-hexa-dec-2-enoyl-ACP + H2O in the cytoplasm. 14-methyl-3-hydroxy-hexa-decanoyl-ACP hydro-lyase (EC 4.2.1.59), no gene assigned.
- 14-methyl-trans-hexa-dec-2-enoyl-ACP + H+ + NADH → 14-methyl-hexa-decanoyl-ACP + NAD+ in the cytoplasm. 14-methyl-trans-hexa-dec-2-enoyl-ACPNAD+ oxidoreductase (A-specific) (EC 1.3.1.9), encoded by W7O_RS0102835.
- FAD + Hexanoyl-CoA (n-C6:0CoA) → FADH2 + trans-Hex-2-enoyl-CoA in the cytoplasm. acyl-CoA dehydrogeanse (hexanoyl-CoA), irreversible, encoded by W7O_RS0131610.
- 10-methyl-trans-undec-2-enoyl-ACP + H+ + NADH → 10-methyl-undecanoyl-ACP + NAD+ in the cytoplasm. 10-methyl-trans-undec-2-enoyl-ACPNAD+ oxidoreductase (A-specific) (EC 1.3.1.9), encoded by W7O_RS0102835.
- 10-methyl-undecanoyl-ACP + H+ + Malonyl-[acyl-carrier protein] → 12-methyl-3-oxo-tridecanoyl-ACP + acyl carrier protein + CO2 in the cytoplasm. 10-methyl-undecanoyl-ACPmalonyl-[acyl-carrier-protein] C-acyltransferase (decarboxylating) (EC 2.3.1.41), encoded by (W7O_RS0106755 or W7O_RS0124890 or W7O_RS0125150) and (W7O_RS0126805 or W7O_RS0114575).
- 12-methyl-3-oxo-tridecanoyl-ACP + H+ + NADPH ⇌ 12-methyl-3-hydroxy-tridecanoyl-ACP + NADP+ in the cytoplasm. 12-methyl-3-oxo-tridecanoyl-ACPNADP+ oxidoreductase (EC 1.1.1.100), encoded by W7O_RS0112515 or W7O_RS0126795 or W7O_RS0129335 or W7O_RS0106750.
- 12-methyl-trans-tridec-2-enoyl-ACP + H+ + NADH → 12-methyl-tridecanoyl-ACP + NAD+ in the cytoplasm. 12-methyl-trans-tridec-2-enoyl-ACPNAD+ oxidoreductase (A-specific) (EC 1.3.1.9), encoded by W7O_RS0102835.
- 12-methyl-tridecanoyl-ACP + H+ + Malonyl-[acyl-carrier protein] → 14-methyl-3-oxo-pentadecanoyl-ACP + acyl carrier protein + CO2 in the cytoplasm. 12-methyl-tridecanoyl-ACPmalonyl-[acyl-carrier-protein] C-acyltransferase (decarboxylating) (EC 2.3.1.41), encoded by (W7O_RS0126805 or W7O_RS0114575) and (W7O_RS0106755 or W7O_RS0124890 or W7O_RS0125150).
- 14-methyl-3-oxo-pentadecanoyl-ACP + H+ + NADPH ⇌ 14-methyl-3-hydroxy-pentadecanoyl-ACP + NADP+ in the cytoplasm. 14-methyl-3-oxo-pentadecanoyl-ACPNADP+ oxidoreductase (EC 1.1.1.100), encoded by W7O_RS0126795 or W7O_RS0112515 or W7O_RS0106750 or W7O_RS0129335.
- 14-methyl-trans-pentadec-2-enoyl-ACP + H+ + NADH → 14-methyl-pentadecanoyl-ACP + NAD+ in the cytoplasm. 14-methyl-trans-pentadec-2-enoyl-ACPNAD+ oxidoreductase (A-specific) (EC 1.3.1.9), encoded by W7O_RS0102835.
- H+ + NADH + trans-Hexadec-2-enoyl-[acyl-carrier protein] → NAD+ + Palmitoyl-ACP (n-C16:0ACP) in the cytoplasm. enoyl-[acyl-carrier-protein] reductase (NADH) (n-C16:0) (EC 1.3.1.9), encoded by W7O_RS0102835.
- H+ + Malonyl-[acyl-carrier protein] + Palmitoyl-ACP (n-C16:0ACP) → 3-Oxooctadecanoyl-[acyl-carrier protein] + acyl carrier protein + CO2 in the cytoplasm. 3-oxoacyl-[acyl-carrier-protein] synthase (n-C18:0) (EC 2.3.1.41), encoded by (W7O_RS0126805 or W7O_RS0114575) and (W7O_RS0106755 or W7O_RS0125150 or W7O_RS0124890).
- 3-Oxooctadecanoyl-[acyl-carrier protein] + H+ + NADPH ⇌ (R)-3-Hydroxyoctadecanoyl-[acyl-carrier protein] + NADP+ in the cytoplasm. 3-oxoacyl-[acyl-carrier-protein] reductase (n-C18:0) (EC 1.1.1.100), encoded by W7O_RS0126795 or W7O_RS0112515 or W7O_RS0106750 or W7O_RS0129335.
- (R)-3-Hydroxyoctadecanoyl-[acyl-carrier protein] → H2O + trans-octadec-2-enoyl-[acyl-carrier protein] in the cytoplasm. 3-hydroxyacyl-[acyl-carrier-protein] dehydratase (n-C18:0) (EC 4.2.1.59), no gene assigned.
- H+ + NADH + trans-octadec-2-enoyl-[acyl-carrier protein] → NAD+ + Octadecanoyl-ACP (n-C18:0ACP) in the cytoplasm. enoyl-[acyl-carrier-protein] reductase (NADH) (n-C18:0) (EC 1.3.1.9), encoded by W7O_RS0102835.
- 4-methyl-trans-pent-2-enoyl-ACP + H+ + NADH → 4-methyl-pentanoyl-ACP + NAD+ in the cytoplasm. 4-methyl-trans-pent-2-enoyl-ACPNAD+ oxidoreductase (A-specific) (EC 1.3.1.9), encoded by W7O_RS0102835.
- 4-methyl-pentanoyl-ACP + H+ + Malonyl-[acyl-carrier protein] → 6-methyl-3-oxo-heptanoyl-ACP + acyl carrier protein + CO2 in the cytoplasm. 4-methyl-pentanoyl-ACPmalonyl-[acyl-carrier-protein] C-acyltransferase (decarboxylating) (EC 2.3.1.41), encoded by (W7O_RS0106755 or W7O_RS0124890 or W7O_RS0125150) and (W7O_RS0114575 or W7O_RS0126805).
- 6-methyl-3-oxo-heptanoyl-ACP + H+ + NADPH ⇌ 6-methyl-3-hydroxy-heptanoyl-ACP + NADP+ in the cytoplasm. 6-methyl-3-oxo-heptanoyl-ACPNADP+ oxidoreductase (EC 1.1.1.100), encoded by W7O_RS0126795 or W7O_RS0112515 or W7O_RS0106750 or W7O_RS0129335.
- 6-methyl-trans-hept-2-enoyl-ACP + H+ + NADH → 6-methyl-heptanoyl-ACP + NAD+ in the cytoplasm. 6-methyl-trans-hept-2-enoyl-ACPNAD+ oxidoreductase (A-specific) (EC 1.3.1.9), encoded by W7O_RS0102835.
- 6-methyl-heptanoyl-ACP + H+ + Malonyl-[acyl-carrier protein] → 8-methyl-3-oxo-nonanoyl-ACP + acyl carrier protein + CO2 in the cytoplasm. 6-methyl-heptanoyl-ACPmalonyl-[acyl-carrier-protein] C-acyltransferase (decarboxylating) (EC 2.3.1.41), encoded by (W7O_RS0126805 or W7O_RS0114575) and (W7O_RS0106755 or W7O_RS0125150 or W7O_RS0124890).
- 8-methyl-3-oxo-nonanoyl-ACP + H+ + NADPH ⇌ 8-methyl-3-hydroxy-nonanoyl-ACP + NADP+ in the cytoplasm. 8-methyl-3-oxo-nonanoyl-ACPNADP+ oxidoreductase (EC 1.1.1.100), encoded by W7O_RS0112515 or W7O_RS0126795 or W7O_RS0129335 or W7O_RS0106750.
- 8-methyl-trans-non-2-enoyl-ACP + H+ + NADH → 8-methyl-nonanoyl-ACP + NAD+ in the cytoplasm. 8-methyl-trans-non-2-enoyl-ACPNAD+ oxidoreductase (A-specific) (EC 1.3.1.9), encoded by W7O_RS0102835.
- 8-methyl-nonanoyl-ACP + H+ + Malonyl-[acyl-carrier protein] → 10-methyl-3-oxo-undecanoyl-ACP + acyl carrier protein + CO2 in the cytoplasm. 8-methyl-nonanoyl-ACPmalonyl-[acyl-carrier-protein] C-acyltransferase (decarboxylating) (EC 2.3.1.41), encoded by (W7O_RS0106755 or W7O_RS0124890 or W7O_RS0125150) and (W7O_RS0114575 or W7O_RS0126805).
- 10-methyl-3-oxo-undecanoyl-ACP + H+ + NADPH ⇌ 10-methyl-3-hydroxy-undecanoyl-ACP + NADP+ in the cytoplasm. 10-methyl-3-oxo-undecanoyl-ACPNADP+ oxidoreductase (EC 1.1.1.100), encoded by W7O_RS0129335 or W7O_RS0106750 or W7O_RS0112515 or W7O_RS0126795.
- 2-Methylprop-2-enoyl-CoA + H2O → (S)-3-Hydroxyisobutyryl-CoA in the cytoplasm. 3-hydroxyacyl-CoA dehydratase (3-hydroxyisobutyryl-CoA) (EC 4.2.1.17), encoded by W7O_RS0108690 or WP_003085498.1 or W7O_RS0126550 or WP_003086299.1 or WP_003087759.1 or WP_003101155.1 or W7O_RS0113515 or W7O_RS0127865 or WP_009876204.1 or WP_003116159.1 or WP_003120788.1 or W7O_RS0127445 or WP_003104155.1 or WP_003117497.1 or WP_003114421.1 or WP_003087972.1 or W7O_RS0114650 or W7O_RS0124385 or WP_003091874.1 or WP_003143706.1 or W7O_RS0109995.
- 2-methylcrotonoyl-CoA(4-) + H2O ⇌ (2S,3S)-3-hydroxy-2-methylbutanoyl-CoA(4-) in the cytoplasm. 2-Methylprop-2-enoyl-CoA (2-Methylbut-2-enoyl-CoA) (EC 4.2.1.17), encoded by WP_003116159.1 or WP_009876204.1 or W7O_RS0113515 or W7O_RS0127865 or WP_003101155.1 or WP_003087759.1 or WP_003086299.1 or W7O_RS0126550 or WP_003085498.1 or W7O_RS0109995 or WP_003143706.1 or WP_003091874.1 or W7O_RS0124385 or W7O_RS0114650 or WP_003114421.1 or WP_003087972.1 or WP_003104155.1 or WP_003117497.1 or W7O_RS0127445 or WP_003120788.1 or W7O_RS0108690 or W7O_RS0103225.
- (2S,3S)-3-hydroxy-2-methylbutanoyl-CoA(4-) + NAD+ ⇌ 2-methylacetoacetyl-CoA(4-) + H+ + NADH in the cytoplasm. 3-hydroxyacyl-CoA dehydrogenase (2-Methylacetoacetyl-CoA) (EC 1.1.1.35), encoded by ((W7O_RS0103225 or W7O_RS0108690) and (W7O_RS0115645 or WP_016852575.1 or W7O_RS0114650 or WP_003123194.1 or WP_003100061.1 or WP_016851769.1 or W7O_RS0103785 or WP_003140029.1 or W7O_RS0126550 or W7O_RS0103225 or W7O_RS0129980)) or WP_003100061.1 or W7O_RS0103785 or WP_016851769.1 or W7O_RS0129980 or W7O_RS0126550 or WP_003140029.1 or W7O_RS0103225 or W7O_RS0115645 or WP_016852575.1 or W7O_RS0114650 or WP_003123194.1.
- ATP + CoA + tetradecanoate (n-C14:0) → AMP + Diphosphate + Tetradecanoyl-CoA (n-C14:0CoA) in the cytoplasm. Fatty-Acid- Coenzyme A Ligase (Tetradecanoate) (EC 6.2.1.3), encoded by W7O_RS0125075 or W7O_RS0103840 or WP_003091643.1 or W7O_RS0125070 or W7O_RS0127180 or W7O_RS0130675 or W7O_RS0121920 or W7O_RS0129105 or W7O_RS0130795 or WP_016852487.1 or WP_016852616.1 or W7O_RS0130790 or W7O_RS0129965 or W7O_RS0100610.
- FAD + Tetradecanoyl-CoA (n-C14:0CoA) ⇌ FADH2 + trans-Tetradec-2-enoyl-CoA in the cytoplasm. acyl-CoA dehydrogenase (tetradecanoyl-CoA) (EC 1.3.3.6, 1.3.8.7, 1.3.8.8), encoded by W7O_RS0131610.
- H+ + NADH + trans-Tetradec-2-enoyl-CoA → NAD+ + Tetradecanoyl-CoA (n-C14:0CoA) in the cytoplasm. acyl-CoA dehydrogenase (tetradecanoyl-CoA), reversed (EC 1.3.8.7, 1.3.8.8), encoded by W7O_RS0127580 or W7O_RS0129040 or W7O_RS0101750 or W7O_RS0104495 or W7O_RS0131170.
- (S)-3-Hydroxytetradecanoyl-CoA ⇌ H2O + trans-Tetradec-2-enoyl-CoA in the cytoplasm. 3-hydroxyacyl-CoA dehydratase (3-hydroxytetradecanoyl-CoA) (EC 4.2.1.17), encoded by WP_003114421.1 or WP_003087972.1 or WP_003117497.1 or WP_003104155.1 or W7O_RS0127445 or WP_003120788.1 or W7O_RS0109995 or WP_003143706.1 or WP_003091874.1 or W7O_RS0114650 or W7O_RS0124385 or WP_003101155.1 or WP_003087759.1 or WP_003086299.1 or W7O_RS0126550 or WP_003085498.1 or WP_003116159.1 or WP_009876204.1 or W7O_RS0113515 or W7O_RS0127865.